A KEGG organism pathway
Organism: Lytechinus variegatus (green sea urchin) (Eukaryotes > Animals > other Deuterostomes > Echinoderms) (part 1 of 11)
Genes are placed on KEGG's reference pathway by orthology. The organism may not use every step.

[Reaction sequence 1]
1. Acetyl-[acyl-carrier protein] + Malonyl-[acyl-carrier protein] <=> Acetoacetyl-[acp]. Acetyl-[acyl-carrier protein] + Malonyl-[acyl-carrier protein] <=> Acetoacetyl-[acp] + CO2 + Acyl-carrier protein (R04355, EC 2.3.1.179, 2.3.1.85). Catalysed by fatty acid synthase, animal type: 121422288; 3-oxoacyl-[acyl-carrier-protein] synthase II: 121420406.
2. Acetoacetyl-[acp] <=> (3R)-3-Hydroxybutanoyl-[acyl-carrier protein]. (3R)-3-Hydroxybutanoyl-[acyl-carrier protein] + NADP+ <=> Acetoacetyl-[acp] + NADPH + H+ (R04533, EC 2.3.1.85). Catalysed by fatty acid synthase, animal type: 121422288.
3. (3R)-3-Hydroxybutanoyl-[acyl-carrier protein] <=> But-2-enoyl-[acyl-carrier protein]. (3R)-3-Hydroxybutanoyl-[acyl-carrier protein] <=> But-2-enoyl-[acyl-carrier protein] + H2O (R04428, EC 2.3.1.85, 4.2.1.-). Catalysed by fatty acid synthase, animal type: 121422288; 3-hydroxyacyl-thioester dehydratase, animal type: htd2 (121417964).
4. But-2-enoyl-[acyl-carrier protein] <=> Butyryl-[acp]. Butyryl-[acp] + NADP+ <=> But-2-enoyl-[acyl-carrier protein] + NADPH + H+ (R04430, EC 2.3.1.85, 1.3.1.-). Catalysed by fatty acid synthase, animal type: 121422288; mitochondrial enoyl-[acyl-carrier protein] reductase / trans-2-enoyl-CoA reductase: 121431338.
5. Butyryl-[acp] + Malonyl-[acyl-carrier protein] <=> 3-Oxohexanoyl-[acp]. Butyryl-[acp] + Malonyl-[acyl-carrier protein] <=> 3-Oxohexanoyl-[acp] + CO2 + Acyl-carrier protein (R04952, EC 2.3.1.179, 2.3.1.85). Catalysed by fatty acid synthase, animal type: 121422288; 3-oxoacyl-[acyl-carrier-protein] synthase II: 121420406.
6. 3-Oxohexanoyl-[acp] <=> (3R)-3-Hydroxyhexanoyl-[acyl-carrier protein]. (3R)-3-Hydroxyhexanoyl-[acyl-carrier protein] + NADP+ <=> 3-Oxohexanoyl-[acp] + NADPH + H+ (R04953, EC 2.3.1.85). Catalysed by fatty acid synthase, animal type: 121422288.
7. (3R)-3-Hydroxyhexanoyl-[acyl-carrier protein] <=> trans-Hex-2-enoyl-[acp]. (3R)-3-Hydroxyhexanoyl-[acyl-carrier protein] <=> trans-Hex-2-enoyl-[acp] + H2O (R04954, EC 2.3.1.85, 4.2.1.-). Catalysed by fatty acid synthase, animal type: 121422288; 3-hydroxyacyl-thioester dehydratase, animal type: htd2.
8. trans-Hex-2-enoyl-[acp] <=> Hexanoyl-[acp]. Hexanoyl-[acp] + NADP+ <=> trans-Hex-2-enoyl-[acp] + NADPH + H+ (R04956, EC 2.3.1.85, 1.3.1.-). Catalysed by fatty acid synthase, animal type: 121422288; mitochondrial enoyl-[acyl-carrier protein] reductase / trans-2-enoyl-CoA reductase: 121431338.
9. Hexanoyl-[acp] + Malonyl-[acyl-carrier protein] <=> 3-Oxooctanoyl-[acp]. Hexanoyl-[acp] + Malonyl-[acyl-carrier protein] <=> 3-Oxooctanoyl-[acp] + CO2 + Acyl-carrier protein (R04957, EC 2.3.1.179, 2.3.1.85). Catalysed by fatty acid synthase, animal type: 121422288; 3-oxoacyl-[acyl-carrier-protein] synthase II: 121420406.
10. 3-Oxooctanoyl-[acp] <=> (3R)-3-Hydroxyoctanoyl-[acyl-carrier protein]. (3R)-3-Hydroxyoctanoyl-[acyl-carrier protein] + NADP+ <=> 3-Oxooctanoyl-[acp] + NADPH + H+ (R04536, EC 2.3.1.85). Catalysed by fatty acid synthase, animal type: 121422288.
11. (3R)-3-Hydroxyoctanoyl-[acyl-carrier protein] <=> trans-Oct-2-enoyl-[acp]. (3R)-3-Hydroxyoctanoyl-[acyl-carrier protein] <=> trans-Oct-2-enoyl-[acp] + H2O (R04537, EC 2.3.1.85, 4.2.1.-). Catalysed by fatty acid synthase, animal type: 121422288; 3-hydroxyacyl-thioester dehydratase, animal type: htd2.
12. trans-Oct-2-enoyl-[acp] <=> Octanoyl-[acp]. Octanoyl-[acp] + NADP+ <=> trans-Oct-2-enoyl-[acp] + NADPH + H+ (R04959, EC 2.3.1.85, 1.3.1.-). Catalysed by fatty acid synthase, animal type: 121422288; mitochondrial enoyl-[acyl-carrier protein] reductase / trans-2-enoyl-CoA reductase: 121431338.
13. Octanoyl-[acp] + Malonyl-[acyl-carrier protein] <=> 3-Oxodecanoyl-[acp]. Octanoyl-[acp] + Malonyl-[acyl-carrier protein] <=> 3-Oxodecanoyl-[acp] + CO2 + Acyl-carrier protein (R04960, EC 2.3.1.179, 2.3.1.85). Catalysed by fatty acid synthase, animal type: 121422288; 3-oxoacyl-[acyl-carrier-protein] synthase II: 121420406.
14. 3-Oxodecanoyl-[acp] <=> (3R)-3-Hydroxydecanoyl-[acyl-carrier protein]. (3R)-3-Hydroxydecanoyl-[acyl-carrier protein] + NADP+ <=> 3-Oxodecanoyl-[acp] + NADPH (R04534, EC 2.3.1.85). Catalysed by fatty acid synthase, animal type: 121422288.
15. (3R)-3-Hydroxydecanoyl-[acyl-carrier protein] <=> trans-Dec-2-enoyl-[acp]. (3R)-3-Hydroxydecanoyl-[acyl-carrier protein] <=> trans-Dec-2-enoyl-[acp] + H2O (R04535, EC 2.3.1.85, 4.2.1.-). Catalysed by fatty acid synthase, animal type: 121422288; 3-hydroxyacyl-thioester dehydratase, animal type: htd2.
16. trans-Dec-2-enoyl-[acp] <=> Decanoyl-[acp]. Decanoyl-[acp] + NADP+ <=> trans-Dec-2-enoyl-[acp] + NADPH + H+ (R04962, EC 2.3.1.85, 1.3.1.-). Catalysed by fatty acid synthase, animal type: 121422288; mitochondrial enoyl-[acyl-carrier protein] reductase / trans-2-enoyl-CoA reductase: 121431338.
17. Decanoyl-[acp] + Malonyl-[acyl-carrier protein] <=> 3-Oxododecanoyl-[acp]. Decanoyl-[acp] + Malonyl-[acyl-carrier protein] <=> 3-Oxododecanoyl-[acp] + CO2 + Acyl-carrier protein (R04963, EC 2.3.1.179, 2.3.1.85). Catalysed by fatty acid synthase, animal type: 121422288; 3-oxoacyl-[acyl-carrier-protein] synthase II: 121420406.
18. 3-Oxododecanoyl-[acp] <=> (3R)-3-Hydroxydodecanoyl-[acyl-carrier protein]. (3R)-3-Hydroxydodecanoyl-[acyl-carrier protein] + NADP+ <=> 3-Oxododecanoyl-[acp] + NADPH + H+ (R04964, EC 2.3.1.85). Catalysed by fatty acid synthase, animal type: 121422288.
19. (3R)-3-Hydroxydodecanoyl-[acyl-carrier protein] <=> trans-Dodec-2-enoyl-[acp]. (3R)-3-Hydroxydodecanoyl-[acyl-carrier protein] <=> trans-Dodec-2-enoyl-[acp] + H2O (R04965, EC 2.3.1.85, 4.2.1.-). Catalysed by fatty acid synthase, animal type: 121422288; 3-hydroxyacyl-thioester dehydratase, animal type: htd2.
20. trans-Dodec-2-enoyl-[acp] <=> Dodecanoyl-[acyl-carrier protein]. Dodecanoyl-[acyl-carrier protein] + NADP+ <=> trans-Dodec-2-enoyl-[acp] + NADPH + H+ (R04725, EC 2.3.1.85, 1.3.1.-). Catalysed by fatty acid synthase, animal type: 121422288; mitochondrial enoyl-[acyl-carrier protein] reductase / trans-2-enoyl-CoA reductase: 121431338.
21. Dodecanoyl-[acyl-carrier protein] + Malonyl-[acyl-carrier protein] <=> 3-Oxotetradecanoyl-[acp]. Dodecanoyl-[acyl-carrier protein] + Malonyl-[acyl-carrier protein] <=> 3-Oxotetradecanoyl-[acp] + CO2 + Acyl-carrier protein (R04726, EC 2.3.1.179, 2.3.1.85). Catalysed by fatty acid synthase, animal type: 121422288; 3-oxoacyl-[acyl-carrier-protein] synthase II: 121420406.
22. 3-Oxotetradecanoyl-[acp] <=> (3R)-3-Hydroxytetradecanoyl-[acyl-carrier protein]. (3R)-3-Hydroxytetradecanoyl-[acyl-carrier protein] + NADP+ <=> 3-Oxotetradecanoyl-[acp] + NADPH + H+ (R04566, EC 2.3.1.85). Catalysed by fatty acid synthase, animal type: 121422288.
23. (3R)-3-Hydroxytetradecanoyl-[acyl-carrier protein] <=> trans-Tetradec-2-enoyl-[acp]. (3R)-3-Hydroxytetradecanoyl-[acyl-carrier protein] <=> trans-Tetradec-2-enoyl-[acp] + H2O (R04568, EC 2.3.1.85, 4.2.1.-). Catalysed by fatty acid synthase, animal type: 121422288; 3-hydroxyacyl-thioester dehydratase, animal type: htd2.
24. trans-Tetradec-2-enoyl-[acp] <=> Tetradecanoyl-[acp]. Tetradecanoyl-[acp] + NADP+ <=> trans-Tetradec-2-enoyl-[acp] + NADPH + H+ (R04967, EC 2.3.1.85, 1.3.1.-). Catalysed by fatty acid synthase, animal type: 121422288; mitochondrial enoyl-[acyl-carrier protein] reductase / trans-2-enoyl-CoA reductase: 121431338.
25. Tetradecanoyl-[acp] + Malonyl-[acyl-carrier protein] <=> 3-Oxohexadecanoyl-[acp]. Tetradecanoyl-[acp] + Malonyl-[acyl-carrier protein] <=> 3-Oxohexadecanoyl-[acp] + CO2 + Acyl-carrier protein (R04968, EC 2.3.1.179, 2.3.1.85). Catalysed by fatty acid synthase, animal type: 121422288; 3-oxoacyl-[acyl-carrier-protein] synthase II: 121420406.
26. 3-Oxohexadecanoyl-[acp] <=> (3R)-3-Hydroxypalmitoyl-[acyl-carrier protein]. (3R)-3-Hydroxypalmitoyl-[acyl-carrier protein] + NADP+ <=> 3-Oxohexadecanoyl-[acp] + NADPH + H+ (R04543, EC 2.3.1.85). Catalysed by fatty acid synthase, animal type: 121422288.
27. (3R)-3-Hydroxypalmitoyl-[acyl-carrier protein] <=> trans-Hexadec-2-enoyl-[acp]. (3R)-3-Hydroxypalmitoyl-[acyl-carrier protein] <=> trans-Hexadec-2-enoyl-[acp] + H2O (R04544, EC 2.3.1.85, 4.2.1.-). Catalysed by fatty acid synthase, animal type: 121422288; 3-hydroxyacyl-thioester dehydratase, animal type: htd2.
28. trans-Hexadec-2-enoyl-[acp] <=> Hexadecanoyl-[acp]. Hexadecanoyl-[acp] + NADP+ <=> trans-Hexadec-2-enoyl-[acp] + NADPH + H+ (R04970, EC 2.3.1.85, 1.3.1.-). Catalysed by fatty acid synthase, animal type: 121422288; mitochondrial enoyl-[acyl-carrier protein] reductase / trans-2-enoyl-CoA reductase: 121431338.

[Reaction sequence 2]
1. Palmitoyl-CoA <=> trans-Hexadec-2-enoyl-CoA. Palmitoyl-CoA + FAD <=> trans-Hexadec-2-enoyl-CoA + FADH2 (R01279, EC 1.3.3.6, 1.3.8.7, 1.3.8.8, 1.3.8.9). Catalysed by acyl-CoA oxidase: 121409265, 121409266, 121410280, acox1 (121429041); acyl-CoA dehydrogenase: 121428480; long-chain-acyl-CoA dehydrogenase: 121410539, 121410832, 121412007; very long chain acyl-CoA dehydrogenase: acadvl (121429480).
2. trans-Hexadec-2-enoyl-CoA <=> (S)-3-Hydroxyhexadecanoyl-CoA. (S)-3-Hydroxyhexadecanoyl-CoA <=> trans-Hexadec-2-enoyl-CoA + H2O (R04738, EC 4.2.1.17). Catalysed by enoyl-CoA hydratase: echs1 (121422839); enoyl-CoA hydratase / 3-hydroxyacyl-CoA dehydrogenase / 3,2-trans-enoyl-CoA isomerase: 121426262; enoyl-CoA hydratase / long-chain 3-hydroxyacyl-CoA dehydrogenase: hadha (121430716).
3. (S)-3-Hydroxyhexadecanoyl-CoA <=> 3-Oxopalmitoyl-CoA. (S)-3-Hydroxyhexadecanoyl-CoA + NAD+ <=> 3-Oxopalmitoyl-CoA + NADH + H+ (R04737, EC 1.1.1.211, 1.1.1.35). Catalysed by 3-hydroxyacyl-CoA dehydrogenase: hadh (121431981); enoyl-CoA hydratase / 3-hydroxyacyl-CoA dehydrogenase / 3,2-trans-enoyl-CoA isomerase: 121426262; enoyl-CoA hydratase / long-chain 3-hydroxyacyl-CoA dehydrogenase: hadha.
4. 3-Oxopalmitoyl-CoA <=> Tetradecanoyl-CoA + Acetyl-CoA. Tetradecanoyl-CoA + Acetyl-CoA <=> CoA + 3-Oxopalmitoyl-CoA (R03991, EC 2.3.1.16). Catalysed by acetyl-CoA acyltransferase 2: 121417419, 121417458; acetyl-CoA acyltransferase: hadhb (121430787); acetyl-CoA acyltransferase 1: 121425989.
5. Tetradecanoyl-CoA <=> trans-Tetradec-2-enoyl-CoA. Tetradecanoyl-CoA + FAD <=> trans-Tetradec-2-enoyl-CoA + FADH2 (R03990, EC 1.3.3.6, 1.3.8.7, 1.3.8.8, 1.3.8.9). Catalysed by acyl-CoA oxidase: 121409265, 121409266, 121410280, acox1; acyl-CoA dehydrogenase: 121428480; long-chain-acyl-CoA dehydrogenase: 121410539, 121410832, 121412007; very long chain acyl-CoA dehydrogenase: acadvl.
6. trans-Tetradec-2-enoyl-CoA <=> (S)-3-Hydroxytetradecanoyl-CoA. (S)-3-Hydroxytetradecanoyl-CoA <=> trans-Tetradec-2-enoyl-CoA + H2O (R04740, EC 4.2.1.17). Catalysed by enoyl-CoA hydratase: echs1; enoyl-CoA hydratase / 3-hydroxyacyl-CoA dehydrogenase / 3,2-trans-enoyl-CoA isomerase: 121426262; enoyl-CoA hydratase / long-chain 3-hydroxyacyl-CoA dehydrogenase: hadha.
7. (S)-3-Hydroxytetradecanoyl-CoA <=> 3-Oxotetradecanoyl-CoA. (S)-3-Hydroxytetradecanoyl-CoA + NAD+ <=> 3-Oxotetradecanoyl-CoA + NADH (R04739, EC 1.1.1.211, 1.1.1.35). Catalysed by 3-hydroxyacyl-CoA dehydrogenase: hadh; enoyl-CoA hydratase / 3-hydroxyacyl-CoA dehydrogenase / 3,2-trans-enoyl-CoA isomerase: 121426262; enoyl-CoA hydratase / long-chain 3-hydroxyacyl-CoA dehydrogenase: hadha.
8. 3-Oxotetradecanoyl-CoA <=> Lauroyl-CoA + Acetyl-CoA. Lauroyl-CoA + Acetyl-CoA <=> CoA + 3-Oxotetradecanoyl-CoA (R03858, EC 2.3.1.16). Catalysed by acetyl-CoA acyltransferase 2: 121417419, 121417458; acetyl-CoA acyltransferase: hadhb; acetyl-CoA acyltransferase 1: 121425989.
9. Lauroyl-CoA <=> 2-trans-Dodecenoyl-CoA. Lauroyl-CoA + FAD <=> 2-trans-Dodecenoyl-CoA + FADH2 (R03857, EC 1.3.3.6, 1.3.8.7, 1.3.8.8). Catalysed by acyl-CoA oxidase: 121409265, 121409266, 121410280, acox1; acyl-CoA dehydrogenase: 121428480; long-chain-acyl-CoA dehydrogenase: 121410539, 121410832, 121412007.
10. 2-trans-Dodecenoyl-CoA <=> (S)-3-Hydroxydodecanoyl-CoA. (S)-3-Hydroxydodecanoyl-CoA <=> 2-trans-Dodecenoyl-CoA + H2O (R04170, EC 4.2.1.17). Catalysed by enoyl-CoA hydratase: echs1; enoyl-CoA hydratase / 3-hydroxyacyl-CoA dehydrogenase / 3,2-trans-enoyl-CoA isomerase: 121426262; enoyl-CoA hydratase / long-chain 3-hydroxyacyl-CoA dehydrogenase: hadha.
11. (S)-3-Hydroxydodecanoyl-CoA <=> 3-Oxododecanoyl-CoA. (S)-3-Hydroxydodecanoyl-CoA + NAD+ <=> 3-Oxododecanoyl-CoA + NADH + H+ (R04741, EC 1.1.1.211, 1.1.1.35). Catalysed by 3-hydroxyacyl-CoA dehydrogenase: hadh; enoyl-CoA hydratase / 3-hydroxyacyl-CoA dehydrogenase / 3,2-trans-enoyl-CoA isomerase: 121426262; enoyl-CoA hydratase / long-chain 3-hydroxyacyl-CoA dehydrogenase: hadha.
12. 3-Oxododecanoyl-CoA <=> Decanoyl-CoA + Acetyl-CoA. Decanoyl-CoA + Acetyl-CoA <=> CoA + 3-Oxododecanoyl-CoA (R04742, EC 2.3.1.16). Catalysed by acetyl-CoA acyltransferase 2: 121417419, 121417458; acetyl-CoA acyltransferase: hadhb; acetyl-CoA acyltransferase 1: 121425989.
13. Decanoyl-CoA <=> trans-Dec-2-enoyl-CoA. Decanoyl-CoA + FAD <=> trans-Dec-2-enoyl-CoA + FADH2 (R04754, EC 1.3.3.6, 1.3.8.7, 1.3.8.8). Catalysed by acyl-CoA oxidase: 121409265, 121409266, 121410280, acox1; acyl-CoA dehydrogenase: 121428480; long-chain-acyl-CoA dehydrogenase: 121410539, 121410832, 121412007.
14. trans-Dec-2-enoyl-CoA <=> (S)-Hydroxydecanoyl-CoA. (S)-Hydroxydecanoyl-CoA <=> trans-Dec-2-enoyl-CoA + H2O (R04744, EC 4.2.1.17). Catalysed by enoyl-CoA hydratase: echs1; enoyl-CoA hydratase / 3-hydroxyacyl-CoA dehydrogenase / 3,2-trans-enoyl-CoA isomerase: 121426262; enoyl-CoA hydratase / long-chain 3-hydroxyacyl-CoA dehydrogenase: hadha.
15. (S)-Hydroxydecanoyl-CoA <=> 3-Oxodecanoyl-CoA. (S)-Hydroxydecanoyl-CoA + NAD+ <=> 3-Oxodecanoyl-CoA + NADH + H+ (R04743, EC 1.1.1.211, 1.1.1.35). Catalysed by 3-hydroxyacyl-CoA dehydrogenase: hadh; enoyl-CoA hydratase / 3-hydroxyacyl-CoA dehydrogenase / 3,2-trans-enoyl-CoA isomerase: 121426262; enoyl-CoA hydratase / long-chain 3-hydroxyacyl-CoA dehydrogenase: hadha.
16. 3-Oxodecanoyl-CoA <=> Octanoyl-CoA + Acetyl-CoA. Octanoyl-CoA + Acetyl-CoA <=> CoA + 3-Oxodecanoyl-CoA (R03778, EC 2.3.1.16). Catalysed by acetyl-CoA acyltransferase 2: 121417419, 121417458; acetyl-CoA acyltransferase: hadhb; acetyl-CoA acyltransferase 1: 121425989.
17. Octanoyl-CoA <=> trans-Oct-2-enoyl-CoA. Octanoyl-CoA + FAD <=> trans-Oct-2-enoyl-CoA + FADH2 (R03777, EC 1.3.3.6, 1.3.8.7, 1.3.8.8). Catalysed by acyl-CoA oxidase: 121409265, 121409266, 121410280, acox1; acyl-CoA dehydrogenase: 121428480; long-chain-acyl-CoA dehydrogenase: 121410539, 121410832, 121412007.
18. trans-Oct-2-enoyl-CoA <=> (S)-3-Hydroxyoctanoyl-CoA. (S)-3-Hydroxyoctanoyl-CoA <=> trans-Oct-2-enoyl-CoA + H2O (R04746, EC 4.2.1.17). Catalysed by enoyl-CoA hydratase: echs1; enoyl-CoA hydratase / 3-hydroxyacyl-CoA dehydrogenase / 3,2-trans-enoyl-CoA isomerase: 121426262; enoyl-CoA hydratase / long-chain 3-hydroxyacyl-CoA dehydrogenase: hadha.
19. (S)-3-Hydroxyoctanoyl-CoA <=> 3-Oxooctanoyl-CoA. (S)-3-Hydroxyoctanoyl-CoA + NAD+ <=> 3-Oxooctanoyl-CoA + NADH + H+ (R04745, EC 1.1.1.211, 1.1.1.35). Catalysed by 3-hydroxyacyl-CoA dehydrogenase: hadh; enoyl-CoA hydratase / 3-hydroxyacyl-CoA dehydrogenase / 3,2-trans-enoyl-CoA isomerase: 121426262; enoyl-CoA hydratase / long-chain 3-hydroxyacyl-CoA dehydrogenase: hadha.
20. 3-Oxooctanoyl-CoA <=> Hexanoyl-CoA + Acetyl-CoA. Hexanoyl-CoA + Acetyl-CoA <=> CoA + 3-Oxooctanoyl-CoA (R04747, EC 2.3.1.16). Catalysed by acetyl-CoA acyltransferase 2: 121417419, 121417458; acetyl-CoA acyltransferase: hadhb; acetyl-CoA acyltransferase 1: 121425989.
21. Hexanoyl-CoA <=> trans-Hex-2-enoyl-CoA. Hexanoyl-CoA + FAD <=> trans-Hex-2-enoyl-CoA + FADH2 (R04751, EC 1.3.3.6, 1.3.8.1, 1.3.8.5, 1.3.8.7, 1.3.8.8). Catalysed by acyl-CoA oxidase: 121409265, 121409266, 121410280, acox1; butyryl-CoA dehydrogenase: acads (121408384); acyl-CoA dehydrogenase: 121428480; long-chain-acyl-CoA dehydrogenase: 121410539, 121410832, 121412007; short-chain 2-methylacyl-CoA dehydrogenase: acadsb (121425490).
22. trans-Hex-2-enoyl-CoA <=> (S)-Hydroxyhexanoyl-CoA. (S)-Hydroxyhexanoyl-CoA <=> trans-Hex-2-enoyl-CoA + H2O (R04749, EC 4.2.1.17). Catalysed by enoyl-CoA hydratase: echs1; enoyl-CoA hydratase / 3-hydroxyacyl-CoA dehydrogenase / 3,2-trans-enoyl-CoA isomerase: 121426262; enoyl-CoA hydratase / long-chain 3-hydroxyacyl-CoA dehydrogenase: hadha.
23. (S)-Hydroxyhexanoyl-CoA <=> 3-Oxohexanoyl-CoA. (S)-Hydroxyhexanoyl-CoA + NAD+ <=> 3-Oxohexanoyl-CoA + NADH + H+ (R04748, EC 1.1.1.211, 1.1.1.35). Catalysed by 3-hydroxyacyl-CoA dehydrogenase: hadh; enoyl-CoA hydratase / 3-hydroxyacyl-CoA dehydrogenase / 3,2-trans-enoyl-CoA isomerase: 121426262; enoyl-CoA hydratase / long-chain 3-hydroxyacyl-CoA dehydrogenase: hadha.
24. 3-Oxohexanoyl-CoA <=> Butanoyl-CoA + Acetyl-CoA. Acetyl-CoA + Butanoyl-CoA <=> CoA + 3-Oxohexanoyl-CoA (R01177, EC 2.3.1.16, 2.3.1.9). Catalysed by acetyl-CoA C-acetyltransferase: 121413338, 121413393, 121414258; acetyl-CoA acyltransferase 2: 121417419, 121417458; acetyl-CoA acyltransferase: hadhb; acetyl-CoA acyltransferase 1: 121425989.
25. Butanoyl-CoA <=> Crotonoyl-CoA. Butanoyl-CoA + FAD <=> FADH2 + Crotonoyl-CoA (R01175, EC 1.3.3.6, 1.3.8.1, 1.3.8.7). Catalysed by acyl-CoA oxidase: 121409265, 121409266, 121410280, acox1; butyryl-CoA dehydrogenase: acads; acyl-CoA dehydrogenase: 121428480; short-chain 2-methylacyl-CoA dehydrogenase: acadsb.
26. Crotonoyl-CoA <=> (S)-3-Hydroxybutanoyl-CoA. (S)-3-Hydroxybutanoyl-CoA <=> Crotonoyl-CoA + H2O (R03026, EC 4.2.1.17). Catalysed by enoyl-CoA hydratase: echs1; enoyl-CoA hydratase / 3-hydroxyacyl-CoA dehydrogenase / 3,2-trans-enoyl-CoA isomerase: 121426262; enoyl-CoA hydratase / long-chain 3-hydroxyacyl-CoA dehydrogenase: hadha.
27. (S)-3-Hydroxybutanoyl-CoA <=> Acetoacetyl-CoA. (S)-3-Hydroxybutanoyl-CoA + NAD+ <=> Acetoacetyl-CoA + NADH + H+ (R01975, EC 1.1.1.35). Catalysed by 3-hydroxyacyl-CoA dehydrogenase: hadh; enoyl-CoA hydratase / 3-hydroxyacyl-CoA dehydrogenase / 3,2-trans-enoyl-CoA isomerase: 121426262.
28. Acetoacetyl-CoA <=> Acetyl-CoA. 2 Acetyl-CoA <=> CoA + Acetoacetyl-CoA (R00238, EC 2.3.1.16, 2.3.1.9). Catalysed by acetyl-CoA C-acetyltransferase: 121413338, 121413393, 121414258; acetyl-CoA acyltransferase 2: 121417419, 121417458; acetyl-CoA acyltransferase: hadhb; acetyl-CoA acyltransferase 1: 121425989.

[Reaction sequence 3]
1. Acyl-CoA + Acetyl-CoA => 3-Oxoacyl-CoA. Acyl-CoA + Acetyl-CoA <=> CoA + 3-Oxoacyl-CoA (R00391, EC 2.3.1.16). Catalysed by acetyl-CoA acyltransferase 2: 121417419, 121417458; acetyl-CoA acyltransferase: hadhb.
2. 3-Oxoacyl-CoA => (3S)-3-Hydroxyacyl-CoA. (3S)-3-Hydroxyacyl-CoA + NAD+ <=> 3-Oxoacyl-CoA + NADH + H+ (R01778, EC 1.1.1.211, 1.1.1.35). Catalysed by 3-hydroxyacyl-CoA dehydrogenase: hadh; enoyl-CoA hydratase / long-chain 3-hydroxyacyl-CoA dehydrogenase: hadha.
3. (3S)-3-Hydroxyacyl-CoA => trans-2,3-Dehydroacyl-CoA. (3S)-3-Hydroxyacyl-CoA <=> trans-2,3-Dehydroacyl-CoA + H2O (R02685, EC 4.2.1.17). Catalysed by enoyl-CoA hydratase: echs1; enoyl-CoA hydratase / long-chain 3-hydroxyacyl-CoA dehydrogenase: hadha.
4. trans-2,3-Dehydroacyl-CoA => Acyl-CoA. Acyl-CoA + NADP+ <=> trans-2,3-Dehydroacyl-CoA + NADPH + H+ (R07162, EC 1.3.1.38). Catalysed by mitochondrial enoyl-[acyl-carrier protein] reductase / trans-2-enoyl-CoA reductase: 121431338.
5. From the substrate of step 1: Butanoyl-CoA + Acetyl-CoA <=> 3-Oxohexanoyl-CoA. Reaction R01177 (121413338, 121413393, 121414258, 121417419, 121417458, hadhb, 121425989), as in step 24 of reaction sequence 2.
6. 3-Oxohexanoyl-CoA <=> (S)-Hydroxyhexanoyl-CoA. Reaction R04748 (hadh, 121426262, hadha), as in step 23 of reaction sequence 2.
7. (S)-Hydroxyhexanoyl-CoA <=> trans-Hex-2-enoyl-CoA. Reaction R04749 (echs1, 121426262, hadha), as in step 22 of reaction sequence 2.
8. trans-Hex-2-enoyl-CoA <=> Hexanoyl-CoA. trans-Hex-2-enoyl-CoA + NADPH + H+ <=> Hexanoyl-CoA + NADP+ (R06985, EC 1.3.1.38). Catalysed by mitochondrial enoyl-[acyl-carrier protein] reductase / trans-2-enoyl-CoA reductase: 121431338.
9. Hexanoyl-CoA + Acetyl-CoA <=> 3-Oxooctanoyl-CoA. Reaction R04747 (121417419, 121417458, hadhb, 121425989), as in step 20 of reaction sequence 2.
10. 3-Oxooctanoyl-CoA <=> (S)-3-Hydroxyoctanoyl-CoA. Reaction R04745 (hadh, 121426262, hadha), as in step 19 of reaction sequence 2.
11. (S)-3-Hydroxyoctanoyl-CoA <=> trans-Oct-2-enoyl-CoA. Reaction R04746 (echs1, 121426262, hadha), as in step 18 of reaction sequence 2.
12. trans-Oct-2-enoyl-CoA <=> Octanoyl-CoA. Octanoyl-CoA + NADP+ <=> trans-Oct-2-enoyl-CoA + NADPH + H+ (R03776, EC 1.3.1.38). Catalysed by mitochondrial enoyl-[acyl-carrier protein] reductase / trans-2-enoyl-CoA reductase: 121431338.
13. Octanoyl-CoA + Acetyl-CoA <=> 3-Oxodecanoyl-CoA. Reaction R03778 (121417419, 121417458, hadhb, 121425989), as in step 16 of reaction sequence 2.
14. 3-Oxodecanoyl-CoA <=> (S)-Hydroxydecanoyl-CoA. Reaction R04743 (hadh, 121426262, hadha), as in step 15 of reaction sequence 2.
15. (S)-Hydroxydecanoyl-CoA <=> trans-Dec-2-enoyl-CoA. Reaction R04744 (echs1, 121426262, hadha), as in step 14 of reaction sequence 2.
16. trans-Dec-2-enoyl-CoA <=> Decanoyl-CoA. Decanoyl-CoA + NADP+ <=> trans-Dec-2-enoyl-CoA + NADPH + H+ (R04753, EC 1.3.1.38). Catalysed by mitochondrial enoyl-[acyl-carrier protein] reductase / trans-2-enoyl-CoA reductase: 121431338.
17. Decanoyl-CoA + Acetyl-CoA <=> 3-Oxododecanoyl-CoA. Reaction R04742 (121417419, 121417458, hadhb, 121425989), as in step 12 of reaction sequence 2.
18. 3-Oxododecanoyl-CoA <=> (S)-3-Hydroxydodecanoyl-CoA. Reaction R04741 (hadh, 121426262, hadha), as in step 11 of reaction sequence 2.
19. (S)-3-Hydroxydodecanoyl-CoA <=> 2-trans-Dodecenoyl-CoA. Reaction R04170 (echs1, 121426262, hadha), as in step 10 of reaction sequence 2.
20. 2-trans-Dodecenoyl-CoA <=> Lauroyl-CoA. Lauroyl-CoA + NADP+ <=> 2-trans-Dodecenoyl-CoA + NADPH + H+ (R03856, EC 1.3.1.38). Catalysed by mitochondrial enoyl-[acyl-carrier protein] reductase / trans-2-enoyl-CoA reductase: 121431338.
21. Lauroyl-CoA + Acetyl-CoA <=> 3-Oxotetradecanoyl-CoA. Reaction R03858 (121417419, 121417458, hadhb, 121425989), as in step 8 of reaction sequence 2.
22. 3-Oxotetradecanoyl-CoA <=> (S)-3-Hydroxytetradecanoyl-CoA. Reaction R04739 (hadh, 121426262, hadha), as in step 7 of reaction sequence 2.
23. (S)-3-Hydroxytetradecanoyl-CoA <=> trans-Tetradec-2-enoyl-CoA. Reaction R04740 (echs1, 121426262, hadha), as in step 6 of reaction sequence 2.
24. trans-Tetradec-2-enoyl-CoA <=> Tetradecanoyl-CoA. Tetradecanoyl-CoA + NADP+ <=> trans-Tetradec-2-enoyl-CoA + NADPH + H+ (R03989, EC 1.3.1.38). Catalysed by mitochondrial enoyl-[acyl-carrier protein] reductase / trans-2-enoyl-CoA reductase: 121431338.
25. Tetradecanoyl-CoA + Acetyl-CoA <=> 3-Oxopalmitoyl-CoA. Reaction R03991 (121417419, 121417458, hadhb, 121425989), as in step 4 of reaction sequence 2.
26. 3-Oxopalmitoyl-CoA <=> (S)-3-Hydroxyhexadecanoyl-CoA. Reaction R04737 (hadh, 121426262, hadha), as in step 3 of reaction sequence 2.
27. (S)-3-Hydroxyhexadecanoyl-CoA <=> trans-Hexadec-2-enoyl-CoA. Reaction R04738 (echs1, 121426262, hadha), as in step 2 of reaction sequence 2.
28. trans-Hexadec-2-enoyl-CoA <=> Palmitoyl-CoA. Palmitoyl-CoA + NADP+ <=> trans-Hexadec-2-enoyl-CoA + NADPH + H+ (R01278, EC 1.3.1.38). Catalysed by mitochondrial enoyl-[acyl-carrier protein] reductase / trans-2-enoyl-CoA reductase: 121431338.

[Reaction sequence 4]
1. trans,trans-Farnesyl diphosphate <=> Presqualene diphosphate. 2 trans,trans-Farnesyl diphosphate <=> Diphosphate + Presqualene diphosphate (R00702, EC 2.5.1.21). Catalysed by farnesyl-diphosphate farnesyltransferase: fdft1 (121428167).
2. Presqualene diphosphate <=> Squalene. Presqualene diphosphate + NADPH + H+ <=> Diphosphate + Squalene + NADP+ (R02872, EC 2.5.1.21). Catalysed by farnesyl-diphosphate farnesyltransferase: fdft1.
3. Squalene <=> (S)-2,3-Epoxysqualene. Squalene + Oxygen + [Reduced NADPH---hemoprotein reductase] <=> (S)-2,3-Epoxysqualene + [Oxidized NADPH---hemoprotein reductase] + H2O (R02874, EC 1.14.14.17). Catalysed by squalene monooxygenase: sqle (121431345), 121431359.
4. (S)-2,3-Epoxysqualene <=> Lanosterol (R03199, EC 5.4.99.7). Catalysed by lanosterol synthase: lss (121426128).
5. Lanosterol <=> 4,4-Dimethyl-5alpha-cholesta-8,14,24-trien-3beta-ol. Lanosterol + 3 [Reduced NADPH---hemoprotein reductase] + 3 Oxygen <=> 4,4-Dimethyl-5alpha-cholesta-8,14,24-trien-3beta-ol + Formate + 3 [Oxidized NADPH---hemoprotein reductase] + 4 H2O (R05640, EC 1.14.14.154). Catalysed by sterol 14alpha-demethylase: 121413849, 121414019.
6. 4,4-Dimethyl-5alpha-cholesta-8,14,24-trien-3beta-ol <=> 14-Demethyllanosterol. 14-Demethyllanosterol + NADP+ <=> 4,4-Dimethyl-5alpha-cholesta-8,14,24-trien-3beta-ol + NADPH + H+ (R05639, EC 1.3.1.70). Catalysed by Delta14-sterol reductase (lamin-B receptor): 121419382.
7. 14-Demethyllanosterol <=> 4alpha-Methylzymosterol-4-carboxylate. 14-Demethyllanosterol + 6 Ferrocytochrome b5 + 3 Oxygen + 6 H+ <=> 4alpha-Methylzymosterol-4-carboxylate + 6 Ferricytochrome b5 + 4 H2O (R07509, EC 1.14.18.9). Catalysed by methylsterol monooxygenase: 121411425, 121426422, 121426907.
8. 4alpha-Methylzymosterol-4-carboxylate <=> 3-Keto-4-methylzymosterol. 4alpha-Methylzymosterol-4-carboxylate + NADP+ <=> 3-Keto-4-methylzymosterol + NADPH + H+ + CO2 (R07494, EC 1.1.1.170). Catalysed by sterol-4alpha-carboxylate 3-dehydrogenase (decarboxylating): 121415015.
9. 3-Keto-4-methylzymosterol <=> 4alpha-Methylzymosterol. 3-Keto-4-methylzymosterol + NADPH + H+ <=> 4alpha-Methylzymosterol + NADP+ (R07495, EC 1.1.1.270). Catalysed by 17beta-estradiol 17-dehydrogenase / 3beta-hydroxysteroid 3-dehydrogenase: hsd17b7 (121428483).
10. 4alpha-Methylzymosterol <=> 4alpha-Carboxy-5alpha-cholesta-8,24-dien-3beta-ol. 4alpha-Methylzymosterol + 6 Ferrocytochrome b5 + 3 Oxygen + 6 H+ <=> 4alpha-Carboxy-5alpha-cholesta-8,24-dien-3beta-ol + 6 Ferricytochrome b5 + 4 H2O (R12403, EC 1.14.18.9). Catalysed by methylsterol monooxygenase: 121411425, 121426422, 121426907.
11. 4alpha-Carboxy-5alpha-cholesta-8,24-dien-3beta-ol <=> Zymosterone. 4alpha-Carboxy-5alpha-cholesta-8,24-dien-3beta-ol + NADP+ <=> Zymosterone + NADPH + H+ + CO2 (R12404, EC 1.1.1.170). Catalysed by sterol-4alpha-carboxylate 3-dehydrogenase (decarboxylating): 121415015.
12. Zymosterone <=> Zymosterol. Zymosterone + NADPH + H+ <=> Zymosterol + NADP+ (R12405, EC 1.1.1.270). Catalysed by 17beta-estradiol 17-dehydrogenase / 3beta-hydroxysteroid 3-dehydrogenase: hsd17b7.
13. Zymosterol <=> 5alpha-Cholest-8-en-3beta-ol. Zymosterol + NADPH + H+ <=> 5alpha-Cholest-8-en-3beta-ol + NADP+ (R07498, EC 1.3.1.72). Catalysed by Delta24-sterol reductase: dhcr24 (121424011).
14. 5alpha-Cholest-8-en-3beta-ol <=> Lathosterol. Lathosterol <=> 5alpha-Cholest-8-en-3beta-ol (R03353, EC 5.3.3.5). Catalysed by cholestenol Delta-isomerase: ebp (121411597).
15. Lathosterol <=> 7-Dehydrocholesterol. Lathosterol + 2 Ferrocytochrome b5 + Oxygen + 2 H+ <=> 7-Dehydrocholesterol + 2 Ferricytochrome b5 + 2 H2O (R07215, EC 1.14.19.20). Catalysed by Delta7-sterol 5-desaturase: sc5d (121407956), 121431550, 121431726, 121431728, 121431747.
16. 7-Dehydrocholesterol <=> Cholesterol. Cholesterol + NAD+ <=> 7-Dehydrocholesterol + NADH + H+ (R01451, EC 1.3.1.21). Catalysed by 7-dehydrocholesterol reductase: 121422238. Alternatively: Cholesterol + NADP+ <=> 7-Dehydrocholesterol + NADPH + H+ (R01456, EC 1.3.1.21). Catalysed by 7-dehydrocholesterol reductase: 121422238.

[Reaction sequence 5]
1. Dolichyl phosphate <=> N-Acetyl-D-glucosaminyldiphosphodolichol. UDP-N-acetyl-alpha-D-glucosamine + Dolichyl phosphate <=> UMP + N-Acetyl-D-glucosaminyldiphosphodolichol (R05969, EC 2.7.8.15). Catalysed by UDP-N-acetylglucosamine--dolichyl-phosphate N-acetylglucosaminephosphotransferase: 121420325.
2. N-Acetyl-D-glucosaminyldiphosphodolichol <=> N,N'-Chitobiosyldiphosphodolichol. UDP-N-acetyl-D-glucosamine + N-Acetyl-D-glucosaminyldiphosphodolichol <=> UDP + N,N'-Chitobiosyldiphosphodolichol (R05970, EC 2.4.1.141). Catalysed by beta-1,4-N-acetylglucosaminyltransferase: 121410819, 121412306; beta-1,4-N-acetylglucosaminyltransferase: 121424057.
3. N,N'-Chitobiosyldiphosphodolichol <=> (GlcNAc)2 (Man)1 (PP-Dol)1. GDP-D-mannose + N,N'-Chitobiosyldiphosphodolichol <=> GDP + G00003 (R05972, EC 2.4.1.142). Catalysed by beta-1,4-mannosyltransferase: 121423154.
4. (GlcNAc)2 (Man)1 (PP-Dol)1 <=> (GlcNAc)2 (Man)2 (PP-Dol)1. GDP-D-mannose + G00003 <=> GDP + G00004 (R05973, EC 2.4.1.132). Catalysed by alpha-1,3/alpha-1,6-mannosyltransferase: 121423817.
5. (GlcNAc)2 (Man)2 (PP-Dol)1 <=> (GlcNAc)2 (Man)3 (PP-Dol)1. GDP-D-mannose + G00004 <=> GDP + G00005 (R06238, EC 2.4.1.257). Catalysed by alpha-1,3/alpha-1,6-mannosyltransferase: 121423817.
6. (GlcNAc)2 (Man)3 (PP-Dol)1 <=> (GlcNAc)2 (Man)4 (PP-Dol)1. G00005 + GDP-D-mannose <=> G10526 + GDP (R06127, EC 2.4.1.131). Catalysed by alpha-1,2-mannosyltransferase: alg11 (121409043).
7. (GlcNAc)2 (Man)4 (PP-Dol)1 <=> (GlcNAc)2 (Man)5 (PP-Dol)1. G10526 + GDP-D-mannose <=> G00006 + GDP (R06128, EC 2.4.1.131). Catalysed by alpha-1,2-mannosyltransferase: alg11.
8. (GlcNAc)2 (Man)5 (PP-Dol)1 <=> (GlcNAc)2 (Man)6 (PP-Dol)1. Dolichyl phosphate D-mannose + G00006 <=> Dolichyl phosphate + G10595 (R06258, EC 2.4.1.258). Catalysed by alpha-1,3-mannosyltransferase: alg3 (121427782).
9. (GlcNAc)2 (Man)6 (PP-Dol)1 <=> (GlcNAc)2 (Man)7 (PP-Dol)1. Dolichyl phosphate D-mannose + G10595 <=> Dolichyl phosphate + G10596 (R06259, EC 2.4.1.259). Catalysed by alpha-1,2-mannosyltransferase: alg9 (121429489).
10. (GlcNAc)2 (Man)7 (PP-Dol)1 <=> (GlcNAc)2 (Man)8 (PP-Dol)1. Dolichyl phosphate D-mannose + G10596 <=> Dolichyl phosphate + G10597 (R06260, EC 2.4.1.260). Catalysed by alpha-1,6-mannosyltransferase: alg12 (121411048).
11. (GlcNAc)2 (Man)8 (PP-Dol)1 <=> (GlcNAc)2 (Man)9 (PP-Dol)1. Dolichyl phosphate D-mannose + G10597 <=> Dolichyl phosphate + G00007 (R06261, EC 2.4.1.261). Catalysed by alpha-1,2-mannosyltransferase: alg9.
12. From the substrate of step 1: Dolichyl phosphate <=> Dolichyl beta-D-glucosyl phosphate. UDP-glucose + Dolichyl phosphate <=> UDP + Dolichyl beta-D-glucosyl phosphate (R01005, EC 2.4.1.117). Catalysed by dolichyl-phosphate beta-glucosyltransferase: alg5 (121408074).
13. Dolichyl beta-D-glucosyl phosphate + (GlcNAc)2 (Man)9 (PP-Dol)1 <=> (Glc)1 (GlcNAc)2 (Man)9 (PP-Dol)1. Dolichyl D-glucosyl phosphate + G00007 <=> Dolichyl phosphate + G10598 (R06262, EC 2.4.1.267). Catalysed by alpha-1,3-glucosyltransferase: alg6 (121423611).
14. (Glc)1 (GlcNAc)2 (Man)9 (PP-Dol)1 <=> (Glc)2 (GlcNAc)2 (Man)9 (PP-Dol)1. Dolichyl D-glucosyl phosphate + G10598 <=> Dolichyl phosphate + G10599 (R06263, EC 2.4.1.265). Catalysed by alpha-1,3-glucosyltransferase: alg8 (121413472).
15. (Glc)2 (GlcNAc)2 (Man)9 (PP-Dol)1 <=> (Glc)3 (GlcNAc)2 (Man)9 (PP-Dol)1. Dolichyl D-glucosyl phosphate + G10599 <=> Dolichyl phosphate + G00008 (R06264, EC 2.4.1.256). Catalysed by alpha-1,2-glucosyltransferase: 121410106.

[Reaction sequence 6]
1. Acetyl-CoA + Oxaloacetate <=> Citrate. Citrate + CoA <=> Acetyl-CoA + H2O + Oxaloacetate (R00351, EC 2.3.3.1). Catalysed by citrate synthase: cs (121426108).
2. Citrate <=> Isocitrate. Citrate <=> cis-Aconitate + H2O (R01325, EC 4.2.1.3). Catalysed by aconitate hydratase: aco1 (121410397), aco2 (121422352). Then: Isocitrate <=> cis-Aconitate + H2O (R01900, EC 4.2.1.3). Catalysed by aconitate hydratase: aco1, aco2. Alternatively: Citrate <=> Isocitrate (R01324, EC 4.2.1.3). Catalysed by aconitate hydratase: aco1, aco2.
3. Isocitrate <=> 2-Oxoglutarate. Isocitrate + NADP+ <=> Oxalosuccinate + NADPH + H+ (R01899, EC 1.1.1.42). Catalysed by isocitrate dehydrogenase: idh2 (121411271), 121416811. Then: Oxalosuccinate <=> 2-Oxoglutarate + CO2 (R00268, EC 1.1.1.42). Catalysed by isocitrate dehydrogenase: idh2, 121416811. Alternatively: Isocitrate + NADP+ <=> 2-Oxoglutarate + CO2 + NADPH + H+ (R00267, EC 1.1.1.42). Catalysed by isocitrate dehydrogenase: idh2, 121416811. Alternatively: Isocitrate + NAD+ <=> 2-Oxoglutarate + CO2 + NADH + H+ (R00709, EC 1.1.1.41). Catalysed by isocitrate dehydrogenase (NAD+): idh3g (121410613), 121416045, 121416142, idh3b (121424964).

Name of this pathway: Metabolic pathways - Lytechinus variegatus (green sea urchin)
KEGG pathway lvg01100
Class: Pathway map
